Sphingolipid metabolism in Mycobacterium parascrofulaceum ATCC BAA-614
Subsystem of 525368.3 (emmamglass/ProbioticsAndWomensHealth), a genome-scale metabolic model of Mycobacterium parascrofulaceum ATCC BAA-614. It holds 3 reactions and 8 genes.
The model file names no subsystems; reactions are grouped by the subsystem or pathway that their identifiers have in BiGG, VMH, KEGG or MetaCyc, so a group may be only a fragment of its pathway.
Identifiers like vir:X953_15095 are KEGG genes, often of other species, which seem to stand in for this genome's matching genes.

1. Sulfatide sulfohydrolase, EC 3.1.6.1, 3.1.6.8
   Sulfatide + H2O <=> Sulfate + Cerebroside + H+  (cytosol)
   Genes: vir:X953_15095 or bcv:Bcav_0569 or plw:D5F53_27840 or slx:SLAV_14840 or gim:F1728_15760 or ipa:Isop_0429

2. N-Acylsphingosine amidohydrolase, EC 3.5.1.23
   Ceramide + H2O <=> Sphingoid + Fatty acid  (cytosol)
   Genes: nfr:ERS450000_03561

3. R06099, EC 3.2.1.23
   LacCer + H2O <=> alpha-D-Galactose + Glucocerebroside  (cytosol)
   Genes: svl:Strvi_4382